AGORA2 Streptococcus parasanguinis FW213: Miscellaneous
Organism: Streptococcus parasanguinis FW213
9 reactions and 15 genes.

1. D-Glyceraldehyde 3-phosphate phosphatase
   L-arginine + Glyceraldehyde 3-phosphate <=> H+ + L-N2-(2-Carboxyethyl)arginine + phosphate  (cytosol)
   Genes: WP_014713091.1 or SPAF_RS03925 or WP_037616817.1 or SPAF_RS04380

2. Carboxylic Acid Dissociation, EC 4.2.1.1
   CO2 + H2O <=> H+ + Bicarbonate  (cytosol)
   Genes: SPAF_RS09550 or WP_041826484.1

3. Peptidylproline Cis-Trans-Isomerase, EC 5.2.1.8
   Peptidylproline-(Omega=0) <=> Peptidylproline-(Omega=180)  (cytosol)
   Genes: WP_014713368.1 or WP_041826410.1

4. S-Adenosyl-L-Methionine:tRNA Guanine N7-Methyltransferase;, EC 2.1.1.33
   tRNA-Containing-N7-Methylguanine + S-Adenosyl-L-homocysteine + H+ <=> tRNA-Guanine + S-Adenosyl-L-methionine  (cytosol)
   Genes: WP_041826327.1

5. alcohol:NAD+ oxidoreductase
   2-Hydroxymethylnaphthalene + NAD+ <=> 2-Naphthaldehyde + H+ + NADH  (cytosol)
   Genes: SPAF_RS08605 or SPAF_RS07855 or SPAF_RS00965 or WP_013904410.1 or SPAF_RS00400

6. alcohol:NAD+ oxidoreductase
   1-Hydroxymethylnaphthalene + NAD+ <=> 1-Naphthaldehyde + H+ + NADH  (cytosol)
   Genes: SPAF_RS00400 or SPAF_RS08605 or SPAF_RS07855 or SPAF_RS00965 or WP_013904410.1

7. primary_alcohol:NAD+ oxidoreductase
   Primary alcohol + NAD+ <=> Aldehyde + H+ + NADH  (cytosol)
   Genes: SPAF_RS00400 or SPAF_RS00965 or WP_013904410.1 or SPAF_RS08605 or SPAF_RS07855

8. Peroxidase (Multiple Substrates), EC 1.11.1.21, 1.11.1.6, 1.11.1.7
   Hydrogen peroxide + methanol => formaldehyde + 2 H2O  (cytosol)
   Genes: WP_014713296.1

9. Secondary_alcohol:NAD+ oxidoreductase
   Secondary alcohol + NAD+ <=> H+ + Ketone + NADH  (cytosol)
   Genes: SPAF_RS00400 or WP_013904410.1 or SPAF_RS00965 or SPAF_RS07855 or SPAF_RS08605